# De Novo Triacylglycerol Biosynthesis TG(20:1(11Z)/22:5(7Z,10Z,13Z,16Z,19Z)/22:2(13Z,16Z)) (SMP0022969, PW023844)

Organism: Homo sapiens
Category: Metabolite Pathway / Metabolic

## Reactions and transport
1. NADH + Dihydroxyacetone phosphate + Hydrogen Ion => NAD + Glycerol 3-phosphate; enzyme: Glycerol-3-phosphate dehydrogenase [NAD(+)], cytoplasmic (GPD1)
2. Gondoyl-CoA + Glycerol 3-phosphate => Coenzyme A + LPA(20:1(11Z)/0:0); enzyme: Glycerol-3-phosphate acyltransferase 1, mitochondrial (GPAM)
3. Clupanodonoyl-CoA + LPA(20:1(11Z)/0:0) => Coenzyme A + PA(20:1(11Z)/22:5(7Z,10Z,13Z,16Z,19Z)); enzyme: 1-acyl-sn-glycerol-3-phosphate acyltransferase alpha (AGPAT1)
4. Water + PA(20:1(11Z)/22:5(7Z,10Z,13Z,16Z,19Z)) => DG(20:1(11Z)/22:5(7Z,10Z,13Z,16Z,19Z)/0:0) + Phosphate; enzyme: Phosphatidate phosphatase LPIN1 (LPIN1)
5. DG(20:1(11Z)/22:5(7Z,10Z,13Z,16Z,19Z)/0:0) + Docosadienoyl-CoA => Coenzyme A + TG(20:1(11Z)/22:5(7Z,10Z,13Z,16Z,19Z)/22:2(13Z,16Z)); enzyme: Diacylglycerol O-acyltransferase 1 (DGAT1)

## Linked pathways
Glycolysis via Dihydroxyacetone phosphate

## Proteins
Glycerol-3-phosphate acyltransferase 1, mitochondrial (GPAM, Q9HCL2); Glycerol-3-phosphate dehydrogenase [NAD(+)], cytoplasmic (GPD1, P21695); 1-acyl-sn-glycerol-3-phosphate acyltransferase alpha (AGPAT1, Q99943); Diacylglycerol O-acyltransferase 1 (DGAT1, O75907); Phosphatidate phosphatase LPIN1 (LPIN1, Q14693)

## Metabolites
Clupanodonoyl-CoA; Coenzyme A; DG(20:1(11Z)/22:5(7Z,10Z,13Z,16Z,19Z)/0:0); Dihydroxyacetone phosphate; Docosadienoyl-CoA; Glycerol 3-phosphate; Gondoyl-CoA; Hydrogen Ion; LPA(20:1(11Z)/0:0); NAD; NADH; PA(20:1(11Z)/22:5(7Z,10Z,13Z,16Z,19Z)); Phosphate; TG(20:1(11Z)/22:5(7Z,10Z,13Z,16Z,19Z)/22:2(13Z,16Z)); Water

## Summary
A triglyceride (TG, triacylglycerol, TAG, or triacylglyceride) is an ester derived from glycerol and three fatty acids. Triglycerides are the main constituents of body fat in humans and other animals, as well as vegetable fat. They are also present in the blood to enable the bidirectional transference of adipose fat and blood glucose from the liver, and are a major component of human skin oils. (Wikipedia) De novo biosynthesis of triglycerides is also known as the phosphatidic acid pathway, and it is mainly associated with the liver and adipose tissue. All membrane-localized enzymes are coloured dark green in the image. First, dihydroxyacetone phosphate (or glycerone phosphate) from glycolysis is used by the cytosolic enzyme glycerol-3-phosphate dehydrogenase [NAD(+)] to synthesize sn-glycerol 3-phosphate. Second, the mitochondrial outer membrane enzyme glycerol-3-phosphate acyltransferase esterifies an acyl-group to the sn-1 position of sn-glycerol 3-phosphate to form 1-acyl-sn-glycerol 3-phosphate (lysophosphatidic acid or LPA). The next three steps are localized to the endoplasmic reticulum membrane. The enzyme 1-acyl-sn-glycerol-3-phosphate acyltransferase converts LPA into phosphatidic acid (1,2-diacyl-sn-glycerol 3-phosphate) by esterifying an acyl-group to the sn-2 position of the glycerol backbone. Next, magnesium-dependent phosphatidate phosphatase catalyzes the conversion of phosphatidic acid into diacylglycerol. Last, the enzyme diacylglycerol O-acyltransferase synthesizes triacylglycerol from diacylglycerol and a fatty acyl-CoA.

## References
PMID 18238778, PMID 21873652, PMID 16214399, PMID 8944226, PMID 24549054, PMID 7772607, PMID 14702039, PMID 17974005